445971.6 (emmamglass/ProbioticsAndWomensHealth): genome-scale metabolic model of Anaerofustis stercorihominis DSM 17244
File 445971.6.sbml in the GitHub repository emmamglass/ProbioticsAndWomensHealth.

The model has 908 reactions, 984 metabolites and 790 genes. Metabolites by compartment: cytosol 936, extracellular 48.
The model file names no subsystems; reactions are grouped by the subsystem or pathway that their identifiers have in BiGG, VMH, KEGG or MetaCyc, so a group may be only a fragment of its pathway.

Subsystems (reactions, genes):
- Reactions with no subsystem: 82, 109
- Purine metabolism: 67, 73
- Pyrimidine metabolism: 58, 45
- Exchange and demand reactions: 49, 0
- Transport: 42, 0
- Fatty acid biosynthesis: 36, 24
- Arginine and proline metabolism: 23, 24
- Glycine, serine and threonine metabolism: 22, 28
- Cysteine and methionine metabolism: 20, 21
- Glycerophospholipid metabolism: 19, 22
- Phenylalanine, tyrosine and tryptophan biosynthesis: 17, 19
- Glycolysis / Gluconeogenesis: 17, 39
- Valine, leucine and isoleucine biosynthesis: 17, 10
- Nicotinate and nicotinamide metabolism: 15, 17
- Pantothenate and CoA biosynthesis: 15, 15
- Ubiquinone and other terpenoid-quinone biosynthesis: 14, 15
- Porphyrin and chlorophyll metabolism: 14, 15
- Pentose phosphate pathway: 14, 28
- Histidine metabolism: 13, 18
- Alanine, aspartate and glutamate metabolism: 13, 21
- Fructose and mannose metabolism: 13, 45
- Lysine biosynthesis: 13, 19
- Vitamin B6 metabolism: 12, 10
- Amino sugar and nucleotide sugar metabolism: 11, 11
- Galactose metabolism: 10, 27
- One carbon pool by folate: 10, 10
- Methane metabolism: 10, 19
- Valine, leucine and isoleucine degradation: 10, 8
- Phenylalanine metabolism: 9, 14
- Butanoate metabolism: 9, 10
- Pyruvate metabolism: 9, 19
- Drug metabolism - other enzymes: 9, 10
- Terpenoid backbone biosynthesis: 9, 7
- Fatty Acid Degradation: 8, 12
- Tryptophan metabolism: 8, 8
- Thiamine metabolism: 8, 10
- Pentose and glucuronate interconversions: 7, 18
- Peptidoglycan biosynthesis: 7, 13
- Citrate cycle (TCA cycle): 7, 7
- Glycerolipid metabolism: 6, 5
- Selenocompound metabolism: 6, 19
- Folate biosynthesis: 6, 4
- Glucosinolate biosynthesis: 6, 1
- Glyoxylate and dicarboxylate metabolism: 5, 15
- Aminobenzoate degradation: 5, 7
- Nitrogen metabolism: 5, 10
- Biotin metabolism: 5, 6
- Benzoate degradation: 5, 9
- Starch and sucrose metabolism: 4, 5
- Phosphonate and phosphinate metabolism: 4, 4
- beta-Alanine metabolism: 4, 4
- Chloroalkane and chloroalkene degradation: 4, 6
- Propanoate metabolism: 4, 8
- Riboflavin metabolism: 4, 13
- Sulfur metabolism: 4, 4
- D-Glutamine and D-glutamate metabolism: 3, 3
- fatty acid beta-oxidation II (peroxisome): 3, 5
- Carbon fixation in photosynthetic organisms: 3, 9
- Limonene and pinene degradation: 3, 3
- Monoterpenoid biosynthesis: 3, 1
- Lysine degradation: 3, 2
- Lipoic acid metabolism: 3, 2
- Drug metabolism - cytochrome P450: 3, 3
- D-Arginine and D-ornithine metabolism: 3, 3
- Ascorbate and aldarate metabolism: 2, 10
- Caprolactam degradation: 2, 2
- D-Alanine metabolism: 2, 6
- Taurine and hypotaurine metabolism: 2, 2
- Metabolism of xenobiotics by cytochrome P450: 2, 4
- Aminoacyl-tRNA biosynthesis: 2, 3
- molybdenum cofactor biosynthesis: 2, 6
- Tropane, piperidine and pyridine alkaloid biosynthesis: 2, 1
- Glutathione metabolism: 2, 2
- Naphthalene degradation: 2, 3
- Primary bile acid biosynthesis: 2, 1
- pyoverdine I biosynthesis: 2, 0
- cyanate degradation: 1, 2
- pyruvate fermentation to acetate and lactate I: 1, 9
- Styrene degradation: 1, 2
- Biosynthesis of unsaturated fatty acids: 1, 12
- glycerol degradation V: 1, 7
- Ether lipid metabolism: 1, 2
- superpathway of cytosolic glycolysis (plants), pyruvate dehydrogenase and TCA cycle: 1, 3
- Biosynthesis of ansamycins: 1, 3
- Steroid degradation: 1, 1
- Lipopolysaccharide biosynthesis: 1, 1
- N-Glycan biosynthesis: 1, 1
- Butirosin and neomycin biosynthesis: 1, 1
- Biosynthesis of type II polyketide backbone: 1, 1
- superpathway of (Kdo)2-lipid A biosynthesis: 1, 2
- Tyrosine metabolism: 1, 3
- Retinol metabolism: 1, 3
- Penicillin and cephalosporin biosynthesis: 1, 2
- C5-Branched dibasic acid metabolism: 1, 1
- superpathway of seleno-compound metabolism: 1, 2
- Biosynthesis of siderophore group nonribosomal peptides: 1, 1
- Phenylpropanoid biosynthesis: 1, 1
- dTDP-3-acetamido-alpha-D-fucose biosynthesis: 1, 1
- Fatty acid elongation: 1, 1
- Biosynthesis of vancomycin group antibiotics: 1, 1
- Polyketide sugar unit biosynthesis: 1, 1
- acetyl-CoA fermentation to butanoate II: 1, 1
- Inositol phosphate metabolism: 1, 1
- Streptomycin biosynthesis: 1, 1
- superpathway of phospholipid biosynthesis I (bacteria): 1, 0
- L-lysine biosynthesis I: 1, 0
- iron reduction and absorption: 1, 0
- L-methionine biosynthesis IV (archaea): 1, 0
- D-sorbitol biosynthesis I: 1, 0
- nitrogen fixation I (ferredoxin): 1, 0

Biomass reaction Biomass Reaction: 0.4 Protein biosynthesis + 0.15 RNA transcription + 0.05 DNA replication + 0.05 Lipid + 0.2 Cofactor Pool + 20 H2O + 20 ATP => Biomass + 20 ADP + 20 Phosphate